# Cardiolipin Biosynthesis CL(18:0/22:5(4Z,7Z,10Z,13Z,16Z)/22:5(4Z,7Z,10Z,13Z,16Z)/18:0) (SMP0069767, PW070781)

Organism: Mus musculus
Category: Metabolite Pathway / Metabolic
Propagated by homology from SMP0028310

## Summary
Cardiolipin (CL) is an important component of the inner mitochondrial membrane where it constitutes about 20% of the total lipid composition. It is essential for the optimal function of numerous enzymes that are involved in mitochondrial energy metabolism (Wikipedia). Cardiolipin biosynthesis occurs mainly in the mitochondria, but there also exists an alternative synthesis route for CDP-diacylglycerol that takes place in the endoplasmic reticulum. This second route may supplement this pathway. All membrane-localized enzymes are coloured dark green in the image. First, dihydroxyacetone phosphate (or glycerone phosphate) from glycolysis is used by the cytosolic enzyme glycerol-3-phosphate dehydrogenase [NAD(+)] to synthesize sn-glycerol 3-phosphate. Second, the mitochondrial outer membrane enzyme glycerol-3-phosphate acyltransferase esterifies an acyl-group to the sn-1 position of sn-glycerol 3-phosphate to form 1-acyl-sn-glycerol 3-phosphate (lysophosphatidic acid or LPA). Third, the enzyme 1-acyl-sn-glycerol-3-phosphate acyltransferase converts LPA into phosphatidic acid (PA or 1,2-diacyl-sn-glycerol 3-phosphate) by esterifying an acyl-group to the sn-2 position of the glycerol backbone. PA is then transferred to the inner mitochondrial membrane to continue cardiolipin synthesis. Fourth, magnesium-dependent phosphatidate cytidylyltransferase catalyzes the conversion of PA into CDP-diacylglycerol. Fifth, CDP-diacylglycerol--glycerol-3-phosphate 3-phosphatidyltransferase synthesizes phosphatidylglycerophosphate (PGP). Sixth, phosphatidylglycerophosphatase and protein-tyrosine phosphatase dephosphorylates PGP to form phosphatidylglycerol (PG). Last, cardiolipin synthase catalyzes the synthesis of cardiolipin by transferring a phosphatidyl group from a second CDP-diacylglycerol to PG. It requires a divalent metal cation cofactor.

## Proteins
Glycerol-3-phosphate acyltransferase 1, mitochondrial (Gpam, Q61586); Phosphatidylglycerophosphatase and protein-tyrosine phosphatase 1 (Ptpmt1, Q66GT5); CDP-diacylglycerol--glycerol-3-phosphate 3-phosphatidyltransferase, mitochondrial (Pgs1, Q8BHF7); Phosphatidate cytidylyltransferase 2 (Cds2, Q99L43); 1-acyl-sn-glycerol-3-phosphate acyltransferase epsilon (Agpat5, Q9D1E8); Cardiolipin synthase (CMP-forming) (Crls1, Q80ZM8); Glycerol-3-phosphate dehydrogenase [NAD(+)], cytoplasmic (Gpd1, P13707)

## Metabolites
CDP-DG(18:0/22:5(4Z,7Z,10Z,13Z,16Z)); CDP-DG(22:5(4Z,7Z,10Z,13Z,16Z)/18:0); CL(18:0/22:5(4Z,7Z,10Z,13Z,16Z)/22:5(4Z,7Z,10Z,13Z,16Z)/18:0); Coenzyme A; Cytidine monophosphate; Cytidine triphosphate; Dihydroxyacetone phosphate; Glycerol 3-phosphate; Hydrogen Ion; LPA(18:0/0:0); NAD; NADH; Osbondoyl-CoA; PA(18:0/22:5(4Z,7Z,10Z,13Z,16Z)); PG(18:0/22:5(4Z,7Z,10Z,13Z,16Z)); PGP(18:0/22:5(4Z,7Z,10Z,13Z,16Z)); Phosphate; Pyrophosphate; Stearoyl-CoA; Water

## Steps
1. NADH + Dihydroxyacetone phosphate + Hydrogen Ion => NAD + Glycerol 3-phosphate; catalysed by Glycerol-3-phosphate dehydrogenase [NAD(+)], cytoplasmic (Gpd1)
2. Stearoyl-CoA + Glycerol 3-phosphate => Coenzyme A + LPA(18:0/0:0); catalysed by Glycerol-3-phosphate acyltransferase 1, mitochondrial (Gpam)
3. Osbondoyl-CoA + LPA(18:0/0:0) => Coenzyme A + PA(18:0/22:5(4Z,7Z,10Z,13Z,16Z)); catalysed by 1-acyl-sn-glycerol-3-phosphate acyltransferase epsilon (Agpat5)
4. Transport: PA(18:0/22:5(4Z,7Z,10Z,13Z,16Z)) [Mitochondrial Outer Membrane] => PA(18:0/22:5(4Z,7Z,10Z,13Z,16Z)) [Mitochondrial Inner Membrane]
5. Cytidine triphosphate + PA(18:0/22:5(4Z,7Z,10Z,13Z,16Z)) => CDP-DG(18:0/22:5(4Z,7Z,10Z,13Z,16Z)) + Pyrophosphate; catalysed by Phosphatidate cytidylyltransferase 2 (Cds2); EC 2.7.7.41
6. CDP-DG(18:0/22:5(4Z,7Z,10Z,13Z,16Z)) + Glycerol 3-phosphate => Cytidine monophosphate + PGP(18:0/22:5(4Z,7Z,10Z,13Z,16Z)); catalysed by CDP-diacylglycerol--glycerol-3-phosphate 3-phosphatidyltransferase, mitochondrial (Pgs1); EC 2.7.8.5
7. Water + PGP(18:0/22:5(4Z,7Z,10Z,13Z,16Z)) => PG(18:0/22:5(4Z,7Z,10Z,13Z,16Z)) + Phosphate; catalysed by Phosphatidylglycerophosphatase and protein-tyrosine phosphatase 1 (Ptpmt1)
8. CDP-DG(22:5(4Z,7Z,10Z,13Z,16Z)/18:0) + PG(18:0/22:5(4Z,7Z,10Z,13Z,16Z)) => Cytidine monophosphate + CL(18:0/22:5(4Z,7Z,10Z,13Z,16Z)/22:5(4Z,7Z,10Z,13Z,16Z)/18:0); catalysed by Cardiolipin synthase (CMP-forming) (Crls1)

## Linked pathways
Glycolysis via Dihydroxyacetone phosphate

## References
PMID 22409430